filtered-Reactions.tbl (DriesClose/Validation-PaRMMoSaHN): genome-scale metabolic model of an organism or community that the file does not name
File M_gnavus_csc_an-draft.xml in the GitHub repository DriesClose/Validation-PaRMMoSaHN.
gapseq version: 1.4.0; Sequence DB md5sum: 954ab58 (2024-11-06, Bacteria)

The model has 1201 reactions, 1150 metabolites and 443 genes. Metabolites by compartment: cytosol 979, extracellular space 161, periplasm 10.

Subsystems (reactions, genes):
- Reactions with no subsystem: 205, 92
- Exchange and demand reactions: 162, 0
- serotonin degradation: 42, 8
- noradrenaline and adrenaline degradation: 42, 8
- ethanol degradation II: 42, 8
- phytol degradation: 42, 8
- heterolactic fermentation: 39, 18
- glycolysis III (from glucose): 38, 13
- glycolysis I (from glucose 6-phosphate): 38, 13
- glycolysis IV (plant cytosol): 36, 13
- pyruvate fermentation to isobutanol (engineered): 35, 13
- glycolysis II (from fructose 6-phosphate): 34, 12
- detoxification of reactive carbonyls in chloroplasts: 29, 5
- 1,3-propanediol biosynthesis (engineered): 29, 9
- L-tryptophan degradation X (mammalian, via tryptamine): 27, 5
- L-arabinose degradation II: 27, 6
- sphingosine and sphingosine-1-phosphate metabolism: 26, 8
- methylglyoxal degradation III: 26, 5
- D-galactose degradation IV: 26, 5
- D-arabinose degradation V: 26, 5
- octane oxidation: 25, 3
- putrescine degradation III: 25, 3
- fatty acid alpha-oxidation I (plants): 25, 3
- alkane oxidation: 25, 3
- histamine degradation: 25, 3
- ethanol degradation III: 25, 3
- ethanol degradation IV: 25, 3
- fatty acid alpha-oxidation II: 25, 3
- ceramide degradation by alpha-oxidation: 25, 3
- dopamine degradation: 25, 3
- ceramide and sphingolipid recycling and degradation (yeast): 25, 3
- mitochondrial NADPH production (yeast): 25, 3
- hypotaurine degradation: 25, 3
- aromatic biogenic amine degradation (bacteria): 25, 3
- limonene degradation IV (anaerobic): 25, 3
- 3-methylbutanol biosynthesis (engineered): 24, 11
- L-isoleucine biosynthesis I (from threonine): 23, 7
- Bifidobacterium shunt: 23, 11
- formaldehyde assimilation II (assimilatory RuMP Cycle): 23, 7
- (5Z)-dodecenoate biosynthesis II: 23, 3
- BIFIDOSHUNT2: 22, 10
- (S)-propane-1,2-diol degradation: 22, 12
- L-isoleucine biosynthesis III: 21, 6
- L-valine biosynthesis: 21, 6
- glycogen degradation I: 21, 11
- guanosine deoxyribonucleotides de novo biosynthesis II: 21, 3
- adenine and adenosine salvage III: 20, 5
- glycolysis V (Pyrococcus): 20, 7
- L-phenylalanine degradation III: 20, 10
- L-valine degradation II: 20, 9
- L-leucine degradation III: 20, 9
- L-isoleucine degradation II: 20, 9
- pyruvate fermentation to ethanol III: 20, 11
- butanol and isobutanol biosynthesis (engineered): 20, 9
- mycolate biosynthesis: 20, 3
- streptorubin B biosynthesis: 20, 2
- pyruvate fermentation to ethanol I: 19, 9
- acetylene degradation: 19, 10
- ethanolamine utilization: 19, 10
- pyrimidine ribonucleosides salvage I: 19, 1
- L-tyrosine degradation III: 19, 9
- salidroside biosynthesis: 19, 9
- palmitate biosynthesis II (type II fatty acid synthase): 19, 3
- tRNA charging: 19, 21
- guanine and guanosine salvage: 18, 4
- PWY-8404: 18, 8
- phenylethanol biosynthesis: 18, 9
- fatty acid elongation -- saturated: 18, 2
- (5Z)-dodecenoate biosynthesis I: 18, 2
- palmitoleate biosynthesis I (from (5Z)-dodec-5-enoate): 18, 2
- 8-amino-7-oxononanoate biosynthesis I: 18, 2
- octanoyl-[acyl-carrier protein] biosynthesis (mitochondria, yeast): 18, 2
- gondoate biosynthesis (anaerobic): 18, 2
- oleate biosynthesis IV (anaerobic): 18, 2
- PWY-8279: 18, 2
- pyrimidine deoxyribonucleotides de novo biosynthesis III: 17, 2
- pyrimidine deoxyribonucleotides de novo biosynthesis I: 17, 2
- pyrimidine deoxyribonucleotides de novo biosynthesis IV: 17, 2
- pyrimidine deoxyribonucleotides biosynthesis from CTP: 17, 2
- guanosine deoxyribonucleotides de novo biosynthesis I: 17, 2
- gluconeogenesis I: 17, 11
- ethanol degradation I: 17, 8
- L-tryptophan degradation V (side chain pathway): 17, 8
- L-methionine degradation III: 17, 8
- pyruvate fermentation to ethanol II: 17, 8
- acetaldehyde biosynthesis I: 17, 8
- L-isoleucine biosynthesis IV: 16, 8
- L-isoleucine biosynthesis II: 16, 7
- cellulose degradation II (fungi): 16, 3
- pyrimidine deoxyribonucleotides de novo biosynthesis II: 16, 2
- anaerobic energy metabolism (invertebrates, cytosol): 16, 4
- sucrose biosynthesis II: 16, 6
- purine ribonucleosides degradation: 16, 5
- PWY-8440: 16, 5
- alpha-tomatine degradation: 15, 2
- linamarin degradation: 15, 2
- coumarin biosynthesis (via 2-coumarate): 15, 2
- lotaustralin degradation: 15, 2
- linustatin bioactivation: 15, 2
- neolinustatin bioactivation: 15, 2
- firefly bioluminescence: 15, 2
- ppGpp biosynthesis: 15, 2
- guanosine ribonucleotides de novo biosynthesis: 15, 2
- purine nucleobases degradation II (anaerobic): 15, 13
- starch biosynthesis: 15, 9
- LNT-DEGRADATION: 15, 12
- adenosine nucleotides degradation II: 15, 7
- UTP and CTP de novo biosynthesis: 14, 2
- Rubisco shunt: 14, 6
- D-galactose degradation I (Leloir pathway): 14, 6
- xyloglucan degradation II (exoglucanase): 14, 4
- MUC-GLYCAN DEG: 14, 4
- guanosine nucleotides degradation III: 14, 7
- purine deoxyribonucleosides salvage: 13, 1
- Entner-Doudoroff pathway II (non-phosphorylative): 13, 6
- gluconeogenesis III: 13, 7
- xanthine and xanthosine salvage: 13, 4
- adenine and adenosine salvage V: 13, 3
- purine deoxyribonucleosides degradation II: 13, 3
- purine deoxyribonucleosides degradation I: 13, 3
- nucleoside and nucleotide degradation (archaea): 13, 2
- inosine 5'-phosphate degradation: 13, 6
- pyrimidine deoxyribonucleotide phosphorylation: 12, 1
- CMP phosphorylation: 12, 1
- PEPTIDOGLYCANSYN-PWY2: 12, 9
- muropeptide degradation: 12, 2
- glutathione degradation (DUG pathway-yeast): 12, 2
- glycogen degradation II: 12, 5
- starch degradation V: 12, 5
- BAI-PWY: 12, 8
- Entner-Doudoroff pathway III (semi-phosphorylative): 11, 4
- C4 photosynthetic carbon assimilation cycle, PEPCK type: 11, 6
- methylaspartate cycle: 11, 4
- L-phenylalanine degradation IV (mammalian, via side chain): 11, 4
- tropane alkaloids biosynthesis: 11, 3
- folate transformations II: 11, 5
- reductive TCA cycle II: 11, 5
- adenine and adenosine salvage I: 11, 2
- arsenic detoxification (mammals): 11, 2
- salinosporamide A biosynthesis: 11, 2
- fluoroacetate and fluorothreonine biosynthesis: 11, 2
- methylerythritol phosphate pathway I: 11, 7
- methylerythritol phosphate pathway II: 11, 7
- fatty acid biosynthesis initiation I: 11, 3
- L-glutamine biosynthesis III: 10, 4
- L-phenylalanine degradation VI (Stickland reaction): 10, 3
- N10-formyl-tetrahydrofolate biosynthesis: 10, 4
- glycogen biosynthesis I (from ADP-D-Glucose): 10, 7
- glycogen biosynthesis III (from alpha-maltose 1-phosphate): 10, 4
- L-leucine biosynthesis: 10, 4
- formaldehyde assimilation III (dihydroxyacetone cycle): 10, 6
- anteiso-branched-chain fatty acid biosynthesis: 10, 3
- odd iso-branched-chain fatty acid biosynthesis: 10, 3
- even iso-branched-chain fatty acid biosynthesis: 10, 3
- reductive TCA cycle I: 10, 4
- bile acid 7alpha-dehydroxylation: 10, 8
- starch degradation I: 9, 6
- (S)-lactate fermentation to propanoate, acetate and hydrogen: 9, 7
- L-arginine biosynthesis II (acetyl cycle): 9, 9
- 4-hydroxybenzoate biosynthesis I (eukaryotes): 9, 2
- L-tyrosine degradation V (Stickland reaction): 9, 2
- L-tryptophan degradation IV (via indole-3-lactate): 9, 2
- PWY-8017-2: 9, 2
- pyruvate fermentation to butanol I: 9, 8
- sucrose degradation II (sucrose synthase): 9, 3
- sucrose degradation IV (sucrose phosphorylase): 9, 3
- starch degradation III: 9, 7
- dTDP-L-rhamnose biosynthesis: 9, 5
- Calvin-Benson-Bassham cycle: 9, 5
- L-histidine biosynthesis: 9, 8
- 2,5-xylenol and 3,5-xylenol degradation: 9, 4
- adenosine deoxyribonucleotides de novo biosynthesis II: 9, 2
- EXC-STARCH-N27: 8, 18
- adenine salvage: 8, 4
- C4 photosynthetic carbon assimilation cycle, NAD-ME type: 8, 3
- L-arginine biosynthesis III (via N-acetyl-L-citrulline): 8, 9
- UDP-N-acetylmuramoyl-pentapeptide biosynthesis I (meso-diaminopimelate containing): 8, 7
- glyoxylate cycle: 8, 2
- TCA cycle IV (2-oxoglutarate decarboxylase): 8, 2
- TCA cycle II (plants and fungi): 8, 2
- partial TCA cycle (obligate autotrophs): 8, 2
- TCA cycle III (animals): 8, 2
- TCA cycle V (2-oxoglutarate synthase): 8, 2
- TCA cycle VII (acetate-producers): 8, 2
- TCA cycle VI (Helicobacter): 8, 2
- TCA cycle I (prokaryotic): 8, 2
- UMP biosynthesis II: 8, 6
- (S)-reticuline biosynthesis I: 8, 2
- pentose phosphate pathway (non-oxidative branch) II: 8, 3
- hydrogen sulfide biosynthesis II (mammalian): 8, 3
- glucosylglycerol biosynthesis: 8, 6
- tetrahydrofolate biosynthesis: 8, 3
- dTMP de novo biosynthesis (mitochondrial): 8, 3
- FOLATE-SYN-GS1: 8, 3
- m-cresol degradation: 8, 3
- mandelate degradation I: 8, 3
- pyruvate fermentation to (R)-acetoin I: 7, 2
- pyruvate fermentation to (R)-acetoin II: 7, 2
- pyruvate fermentation to (S)-acetoin: 7, 2
- NAD de novo biosynthesis I (from aspartate): 7, 4
- guanine and guanosine salvage II: 7, 2
- UDP-N-acetylmuramoyl-pentapeptide biosynthesis II (lysine-containing): 7, 6
- stachyose degradation: 7, 3
- reductive glycine pathway of autotrophic CO2 fixation: 7, 6
- coenzyme M biosynthesis II: 7, 2
- L-aspartate degradation I: 7, 2
- L-aspartate biosynthesis: 7, 2
- L-glutamate degradation II: 7, 2
- L-aspartate degradation II: 7, 2
- sulfolactate degradation III: 7, 2
- (R)-cysteate degradation: 7, 2
- TCA cycle VIII (Chlamydia): 7, 2
- L-lysine biosynthesis I: 7, 7
- L-lysine biosynthesis VI: 7, 7
- UDP-N-acetyl-D-galactosamine biosynthesis II: 7, 3
- UDP-N-acetyl-D-glucosamine biosynthesis II: 7, 3
- UDP-N-acetyl-D-glucosamine biosynthesis I: 7, 3
- sucrose degradation V (sucrose alpha-glucosidase): 7, 8
- petroselinate biosynthesis: 7, 2
- cis-vaccenate biosynthesis: 7, 2
- reductive acetyl coenzyme A pathway I (homoacetogenic bacteria): 6, 5
- D-galactose detoxification: 6, 2
- L-lysine biosynthesis III: 6, 5
- L-lysine biosynthesis II: 6, 6
- peptidoglycan recycling I: 6, 4
- UDP-N-acetylmuramoyl-pentapeptide biosynthesis III (meso-diaminopimelate containing): 6, 5
- TRPSYN-PWY2: 6, 4
- betaxanthin biosynthesis (via dopamine): 6, 1
- betaxanthin biosynthesis: 6, 1
- serotonin and melatonin biosynthesis: 6, 1
- catecholamine biosynthesis: 6, 1
- L-dopa degradation II (bacterial): 6, 1
- photorespiration: 6, 3
- photorespiration III: 6, 3
- UDP-N-acetyl-D-galactosamine biosynthesis III: 6, 2
- sucrose degradation III (sucrose invertase): 6, 7
- L-cysteine biosynthesis III (from L-homocysteine): 6, 2
- homocysteine and cysteine interconversion: 6, 2
- uracil degradation I (reductive): 6, 2
- thymine degradation: 6, 2
- glycerol degradation III: 6, 7
- lactose degradation III: 6, 4
- D-galacturonate degradation I: 6, 4
- pyrimidine deoxyribonucleosides degradation: 6, 2
- 3-hydroxypropanoate/4-hydroxybutanate cycle: 6, 4
- cob(II)yrinate a,c-diamide biosynthesis II (late cobalt incorporation): 6, 3
- bile acids 3-O-epimerization: 6, 2
- crotonyl-CoA/ethylmalonyl-CoA/hydroxybutyryl-CoA cycle (engineered): 6, 2
- bile acid 7beta-dehydroxylation: 6, 8
- reductive monocarboxylic acid cycle: 5, 4
- glycine betaine degradation I: 5, 2
- glycine betaine degradation III: 5, 2
- lactate fermentation to acetate, CO2 and hydrogen (Desulfovibrionales): 5, 5
- L-citrulline biosynthesis: 5, 3
- ammonia assimilation cycle III: 5, 2
- nicotine biosynthesis: 5, 3
- UMP biosynthesis I: 5, 5
- UMP biosynthesis III: 5, 6
- ARGSYN-SUCC-PWY: 5, 6
- PWY-8086-GS: 5, 4
- photorespiration II: 5, 3
- ethylene glycol biosynthesis (engineered): 5, 6
- chitin derivatives degradation: 5, 3
- GDP-mannose biosynthesis: 5, 2
- L-cysteine biosynthesis I: 5, 3
- seleno-amino acid biosynthesis (plants): 5, 3
- folate transformations I: 5, 3
- LWP-GS: 5, 3
- glucose and glucose-1-phosphate degradation: 5, 2
- trehalose degradation V: 5, 2
- GDP-glucose biosynthesis: 5, 2
- streptomycin biosynthesis: 5, 2
- UDP-alpha-D-glucose biosynthesis I: 5, 2
- CDP-6-deoxy-D-gulose biosynthesis: 5, 2
- 5-aminoimidazole ribonucleotide biosynthesis I: 5, 5
- D-arabinose degradation I: 5, 5
- methylglyoxal degradation VI: 5, 5
- 3-hydroxypropanoate cycle: 5, 3
- quinate degradation II: 5, 4
- L-rhamnose degradation I: 5, 3
- inulin degradation: 5, 4
- cob(II)yrinate a,c-diamide biosynthesis I (early cobalt insertion): 5, 3
- ursodeoxycholate biosynthesis (bacteria): 5, 1
- PWY-8254: 5, 1
- adenosine deoxyribonucleotides de novo biosynthesis: 5, 1
- starch degradation II: 5, 3
- peptidoglycan maturation (meso-diaminopimelate containing): 5, 1
- fatty acid beta-oxidation II (peroxisome): 5, 1
- fatty acid beta-oxidation VI (peroxisome): 5, 1
- fatty acid beta-oxidation V (unsaturated, odd number, di-isomerase-dependent): 5, 1
- 6-gingerol analog biosynthesis (engineered): 5, 1
- methyl ketone biosynthesis (engineered): 5, 1
- fatty acid beta-oxidation (peroxisome, yeast): 5, 1
- oleate beta-oxidation (isomerase-dependent, yeast): 5, 1
- 10-cis-heptadecenoyl-CoA degradation (yeast): 5, 1
- 10-trans-heptadecenoyl-CoA degradation (reductase-dependent, yeast): 5, 1
- 9-cis, 11-trans-octadecadienoyl-CoA degradation (isomerase-dependent, yeast): 5, 1
- jasmonic acid biosynthesis: 5, 1
- propanoyl-CoA degradation II: 5, 1
- docosahexaenoate biosynthesis III (6-desaturase, mammals): 5, 1
- (4Z,7Z,10Z,13Z,16Z)-docosapentaenoate biosynthesis (6-desaturase): 5, 1
- NAD salvage pathway V (PNC V cycle): 4, 2
- pyridine nucleotide cycling (plants): 4, 2
- NAD salvage pathway I (PNC VI cycle): 4, 2
- NAD de novo biosynthesis IV (anaerobic): 4, 4
- NAD de novo biosynthesis III: 4, 4
- L-threonine degradation I: 4, 3
- methanogenesis from acetate: 4, 3
- ammonia assimilation cycle II: 4, 2
- L-asparagine biosynthesis III (tRNA-dependent): 4, 2
- L-ornithine biosynthesis I: 4, 4
- L-arginine biosynthesis IV (archaebacteria): 4, 5
- seleno-amino acid detoxification and volatilization I: 4, 2
- seleno-amino acid detoxification and volatilization III: 4, 2
- L-methionine degradation II: 4, 2
- dimethyl sulfide biosynthesis from methionine: 4, 2
- formaldehyde assimilation I (serine pathway): 4, 3
- L-tryptophan biosynthesis: 4, 4
- L-phenylalanine biosynthesis III (cytosolic, plants): 4, 2
- traumatin and (Z)-3-hexen-1-yl acetate biosynthesis: 4, 4
- erythritol biosynthesis I: 4, 4
- erythritol biosynthesis II: 4, 4
- N-acetylglucosamine degradation I: 4, 2
- D-sorbitol biosynthesis I: 4, 1
- 1,5-anhydrofructose degradation: 4, 1
- sucrose biosynthesis III: 4, 1
- formaldehyde oxidation I: 4, 1
- 2'-deoxy-alpha-D-ribose 1-phosphate degradation: 4, 3
- sedoheptulose bisphosphate bypass: 4, 1
- N-acetyl-D-galactosamine degradation: 4, 6
- D-galactosamine and N-acetyl-D-galactosamine degradation: 4, 6
- galactitol degradation: 4, 6
- 5-aminoimidazole ribonucleotide biosynthesis II: 4, 4
- L-leucine degradation I: 4, 2
- L-isoleucine biosynthesis V: 4, 3
- L-valine degradation III (oxidative Stickland reaction): 4, 3
- PWY-8184: 4, 3
- L-leucine degradation V (oxidative Stickland reaction): 4, 3
- L-leucine degradation IV (Stickland reaction): 4, 2
- beta-D-glucuronide and D-glucuronate degradation: 4, 2
- pectin degradation II: 4, 2
- isopropanol biosynthesis (engineered): 4, 4
- ethylene glycol degradation: 4, 2
- L-lactaldehyde degradation (anaerobic): 4, 2
- FUCDEGRA-NP: 4, 2
- pyridoxal 5'-phosphate biosynthesis I: 4, 4
- coenzyme A biosynthesis I (prokaryotic): 4, 2
- coenzyme A biosynthesis III (archaea): 4, 2
- bile acids deconjugation: 4, 1
- iso-bile acids biosynthesis I: 4, 1
- ferulate and sinapate biosynthesis: 4, 3
- iso-bile acids biosynthesis II: 4, 2
- brassinolide biosynthesis II: 4, 1
- brassinolide biosynthesis I: 4, 1
- ISOBILE-BIOSYN: 4, 1
- tetrapyrrole biosynthesis I (from glutamate): 3, 3
- ATP biosynthesis: 3, 14
- adenosine ribonucleotides de novo biosynthesis: 3, 2
- carbon tetrachloride degradation II: 3, 3
- urea cycle: 3, 4
- NAD biosynthesis from 2-amino-3-carboxymuconate semialdehyde: 3, 3
- C4 photosynthetic carbon assimilation cycle, NADP-ME type: 3, 3
- methylgallate degradation: 3, 3
- protocatechuate degradation I (meta-cleavage pathway): 3, 3
- PWY-8443: 3, 2
- L-serine degradation: 3, 1
- tetracenomycin C biosynthesis: 3, 3
- curacin A biosynthesis: 3, 3
- L-ornithine biosynthesis II: 3, 2
- L-proline biosynthesis I: 3, 2
- L-Ndelta-acetylornithine biosynthesis: 3, 2
- L-glutamine biosynthesis I: 3, 1
- L-aspartate degradation II (aerobic): 3, 1
- L-aspartate degradation III (anaerobic): 3, 1
- glutaminyl-tRNAgln biosynthesis via transamidation: 3, 2
- mycolyl-arabinogalactan-peptidoglycan complex biosynthesis: 3, 1
- UDP-alpha-D-galactose biosynthesis: 3, 1
- purine nucleobases degradation I (anaerobic): 3, 3
- dipicolinate biosynthesis: 3, 3
- L-homocysteine biosynthesis: 3, 3
- S-methyl-5-thio-alpha-D-ribose 1-phosphate degradation II: 3, 3
- S-methyl-5-thio-alpha-D-ribose 1-phosphate degradation III: 3, 3
- indole-3-acetate biosynthesis II: 3, 2
- L-tyrosine biosynthesis I: 3, 2
- L-tyrosine degradation IV (to 4-methylphenol): 3, 2
- L-phenylalanine degradation II (anaerobic): 3, 2
- L-phenylalanine biosynthesis I: 3, 2
- CMP-legionaminate biosynthesis I: 3, 2
- formate assimilation into 5,10-methylenetetrahydrofolate: 3, 2
- folate polyglutamylation: 3, 2
- aliphatic glucosinolate biosynthesis, side chain elongation cycle: 3, 1
- lactose and galactose degradation I: 3, 11
- L-alanine biosynthesis I: 3, 1
- L-isoleucine degradation I: 3, 1
- L-valine degradation I: 3, 1
- phosphopantothenate biosynthesis I: 3, 2
- phosphopantothenate biosynthesis III (archaebacteria): 3, 2
- pentose phosphate pathway (non-oxidative branch): 3, 2
- 4-deoxy-L-threo-hex-4-enopyranuronate degradation: 3, 2
- trehalose biosynthesis IV: 3, 1
- D-arabinose degradation II: 3, 1
- guanosine nucleotides degradation II: 3, 5
- chorismate biosynthesis from 3-dehydroquinate: 3, 4
- L-idonate degradation: 3, 4
- L-lyxose degradation: 3, 2
- spermidine biosynthesis I: 3, 1
- methylglyoxal degradation V: 3, 2
- fucose degradation: 3, 5
- L-ascorbate degradation II (bacterial, aerobic): 3, 2
- cyanide detoxification I: 3, 1
- cyanide degradation: 3, 1
- siroheme biosynthesis: 3, 1
- factor 430 biosynthesis: 3, 1
- adenosylcobinamide-GDP biosynthesis from cobyrinate a,c-diamide: 3, 2
- thiazole component of thiamine diphosphate biosynthesis II: 3, 5
- thiazole component of thiamine diphosphate biosynthesis I: 3, 5
- THIAZOLE-SYN-GS1: 3, 5
- thioredoxin pathway: 3, 1
- biotin-carboxyl carrier protein assembly: 3, 2
- glyoxylate assimilation: 3, 2
- pyruvate fermentation to butanoate: 3, 3
- incomplete reductive TCA cycle: 3, 3
- pyruvate fermentation to acetone: 3, 3
- pyruvate fermentation to hexanol (engineered): 3, 3
- PWY-8189: 3, 3
- PWY-8275: 3, 3
- tetrapyrrole biosynthesis II (from glycine): 2, 2
- oleandomycin activation/inactivation: 2, 14
- arsenate detoxification I: 2, 15
- PI-ABC-TRANS: 2, 15
- NA-F0F1ATPSYN: 2, 14
- polyphosphate metabolism: 2, 2
- ARGDEGRAD-PWY2: 2, 2
- ethylene biosynthesis I (plants): 2, 1
- L-methionine degradation I (to L-homocysteine): 2, 1
- S-adenosyl-L-methionine cycle II: 2, 1
- 2'-deoxymugineic acid phytosiderophore biosynthesis: 2, 1
- S-adenosyl-L-methionine salvage I: 2, 1
- S-adenosyl-L-methionine biosynthesis: 2, 1
- PWY-6151-GS: 2, 1
- NAD salvage pathway II (PNC IV cycle): 2, 1
- hypoglycin biosynthesis: 2, 1
- L-threonine degradation V: 2, 1
- sulfoacetaldehyde degradation I: 2, 3
- sulfolactate degradation II: 2, 3
- L-lysine fermentation to acetate and butanoate: 2, 2
- gallate degradation III (anaerobic): 2, 2
- acetate and ATP formation from acetyl-CoA I: 2, 2
- pyruvate fermentation to acetate II: 2, 2
- L-alanine degradation II (to D-lactate): 2, 2
- L-glutamate biosynthesis II: 2, 7
- L-glutamate degradation X: 2, 7
- L-glutamine degradation I: 2, 1
- L-glutamate biosynthesis I: 2, 1
- trans-4-hydroxy-L-proline degradation I: 2, 2
- L-homoserine biosynthesis: 2, 2
- ectoine biosynthesis: 2, 2
- 3-dehydroquinate biosynthesis II (archaea): 2, 2
- spermidine biosynthesis II: 2, 2
- norspermidine biosynthesis: 2, 2
- grixazone biosynthesis: 2, 2
- L-methionine biosynthesis IV: 2, 2
- platensimycin biosynthesis: 2, 2
- cremeomycin biosynthesis: 2, 2
- PWY-6559-2: 2, 2
- THRBIOSYN-GS: 2, 2
- L-asparagine biosynthesis I: 2, 3
- UTP and CTP dephosphorylation II: 2, 1
- UTP and CTP dephosphorylation I: 2, 1
- rosmarinic acid biosynthesis I: 2, 1
- L-tryptophan degradation VIII (to tryptophol): 2, 1
- L-tyrosine degradation II: 2, 1
- 4-hydroxyphenylpyruvate biosynthesis: 2, 1
- atromentin biosynthesis: 2, 1
- indole-3-acetate biosynthesis VI (bacteria): 2, 1
- L-tyrosine degradation I: 2, 1
- L-histidine degradation V: 2, 1
- pyruvate fermentation to lactate: 2, 1
- methanofuran biosynthesis: 2, 1
- hydroxycinnamic acid tyramine amides biosynthesis: 2, 1
- (S)-reticuline biosynthesis II: 2, 1
- octopamine biosynthesis: 2, 1
- Amaryllidacea alkaloids biosynthesis: 2, 1
- chitin degradation I (archaea): 2, 1
- trehalose degradation I (low osmolarity): 2, 1
- CDP-diacylglycerol biosynthesis II: 2, 1
- CDP-diacylglycerol biosynthesis I: 2, 1
- CDP-diacylglycerol biosynthesis III: 2, 1
- PWY3: 2, 2
- glycine biosynthesis I: 2, 1
- glycine betaine degradation II (mammalian): 2, 1
- acridone alkaloid biosynthesis: 2, 2
- 4-hydroxy-2(1H)-quinolone biosynthesis: 2, 2
- nitric oxide biosynthesis II (mammals): 2, 2
- canavanine biosynthesis: 2, 2
- putrescine degradation I: 2, 1
- L-lysine degradation I: 2, 1
- L-lysine degradation X: 2, 1
- pyruvate fermentation to butanol II (engineered): 2, 1
- formaldehyde oxidation VII (THF pathway): 2, 1
- pentose phosphate pathway (partial): 2, 1
- tetrahydrofolate biosynthesis II: 2, 1
- tetrahydrofolate salvage from 5,10-methenyltetrahydrofolate: 2, 2
- L-tyrosine biosynthesis II: 2, 2
- L-phenylalanine biosynthesis II: 2, 2
- L-tyrosine biosynthesis III: 2, 2
- caffeine degradation III (bacteria, via demethylation): 2, 4
- adenosine nucleotides degradation I: 2, 4
- guanosine nucleotides degradation I: 2, 4
- theophylline degradation: 2, 4
- propanoyl CoA degradation I: 2, 1
- pyrimidine ribonucleosides degradation: 2, 1
- Entner-Doudoroff shunt: 2, 2
- fructose degradation: 2, 4
- N-acetylneuraminate and N-acetylmannosamine degradation I: 2, 1
- dTDP-D-forosamine biosynthesis: 2, 2
- dTDP-D-desosamine biosynthesis: 2, 2
- dTDP-3-acetamido-alpha-D-fucose biosynthesis: 2, 2
- dTDP-D-olivose, dTDP-D-oliose and dTDP-D-mycarose biosynthesis: 2, 2
- dTDP-L-olivose biosynthesis: 2, 2
- dTDP-L-mycarose biosynthesis: 2, 2
- dTDP-L-megosamine biosynthesis: 2, 2
- dTDP-4-O-demethyl-beta-L-noviose biosynthesis: 2, 2
- dTDP-D-beta-fucofuranose biosynthesis: 2, 2
- dTDP-N-acetylthomosamine biosynthesis: 2, 2
- dTDP-N-acetylviosamine biosynthesis: 2, 2
- dTDP-3-acetamido-3,6-dideoxy-alpha-D-glucose biosynthesis: 2, 2
- dTDP-6-deoxy-alpha-D-allose biosynthesis: 2, 2
- dTDP-alpha-D-mycaminose biosynthesis: 2, 2
- dTDP-beta-L-4-epi-vancosamine biosynthesis: 2, 2
- dTDP-beta-L-digitoxose biosynthesis: 2, 2
- dTDP-D-ravidosamine and dTDP-4-acetyl-D-ravidosamine biosynthesis: 2, 2
- dTDP-L-daunosamine biosynthesis: 2, 2
- dTDP-sibirosamine biosynthesis: 2, 2
- heme degradation I: 2, 2
- coenzyme A biosynthesis II (eukaryotic): 2, 2
- L-arginine degradation IX (arginine:pyruvate transaminase pathway): 2, 3
- morphine biosynthesis: 2, 1
- L-selenocysteine biosynthesis I (bacteria): 2, 2
- L-selenocysteine biosynthesis II (archaea and eukaryotes): 2, 2
- adenosylcobalamin biosynthesis from adenosylcobinamide-GDP I: 2, 1
- adeninyl adenosylcobamide biosynthesis from adenosylcobinamide-GDP: 2, 1
- 2-methyladeninyl adenosylcobamide biosynthesis from adenosylcobinamide-GDP: 2, 1
- 5-methoxy-6-methylbenzimidazolyl adenosylcobamide biosynthesis from adenosylcobinamide-GDP: 2, 1
- 5-methoxybenzimidazolyl adenosylcobamide biosynthesis from adenosylcobinamide-GDP: 2, 1
- 5-methylbenzimidazolyl adenosylcobamide biosynthesis from adenosylcobinamide-GDP: 2, 1
- 5-hydroxybenzimidazolyl adenosylcobamide biosynthesis from adenosylcobinamide-GDP: 2, 1
- benzimidazolyl adenosylcobamide biosynthesis from adenosylcobinamide-GDP: 2, 1
- L-cysteine biosynthesis IX (Trichomonas vaginalis): 2, 1
- L-serine biosynthesis I: 2, 1
- 2FLHYD: 2, 2
- heparin degradation: 2, 1
- heparan sulfate degradation: 2, 1
- atrazine degradation I (aerobic): 2, 2
- adenosylcobinamideGDP salvage from cobinamide II: 2, 1
- candicidin biosynthesis: 2, 1
- hydrogen production VI: 2, 1
- 4-amino-2-methyl-5-diphosphomethylpyrimidine biosynthesis: 2, 1
- glycogen biosynthesis II (from UDP-D-Glucose): 2, 1
- L-alanine biosynthesis III: 2, 3
- molybdopterin biosynthesis: 2, 3
- [2Fe-2S] iron-sulfur cluster biosynthesis: 2, 3
- tRNA-uridine 2-thiolation and selenation (bacteria): 2, 3
- bis(guanylyl molybdopterin) cofactor sulfurylation: 2, 3
- cytidylyl molybdenum cofactor sulfurylation: 2, 3
- glycolate and glyoxylate degradation I: 1, 2
- alkylnitronates degradation: 1, 2
- dipyrromethane cofactor biosynthesis: 1, 1
- L-glutamate biosynthesis IV: 1, 6
- L-glutamine degradation II: 1, 6
- guadinomine B biosynthesis: 1, 2
- L-glutamate degradation I: 1, 1
- L-glutamate degradation V (via hydroxyglutarate): 1, 1
- 4-aminobutanoate degradation V: 1, 1
- ethene biosynthesis IV (engineered): 1, 1
- L-glutamate degradation XI (reductive Stickland reaction): 1, 1
- L-glutamate biosynthesis III: 1, 6
- oxalate degradation IV: 1, 1
- UDP-beta-L-rhamnose biosynthesis: 1, 1
- glycine degradation (Stickland reaction): 1, 1
- L-alanine degradation I: 1, 1
- ansatrienin biosynthesis: 1, 1
- PWY-8072: 1, 1
- L-asparagine biosynthesis II: 1, 3
- L-asparagine degradation I: 1, 1
- PWY-8402: 1, 1
- L-arginine degradation X (arginine monooxygenase pathway): 1, 2
- L-tryptophan degradation VI (via tryptamine): 1, 1
- secologanin and strictosidine biosynthesis: 1, 1
- hydroxycinnamic acid serotonin amides biosynthesis: 1, 1
- beta-carboline biosynthesis: 1, 1
- psilocybin biosynthesis: 1, 1
- vancomycin resistance I: 1, 1
- PWY-8274: 1, 1
- fatty acid biosynthesis initiation (type I): 1, 2
- jadomycin biosynthesis: 1, 2
- L-cysteine degradation II: 1, 1
- nitrate reduction II (assimilatory): 1, 1
- glycerol-3-phosphate shuttle: 1, 1
- phosphatidate biosynthesis (yeast): 1, 1
- glycerol degradation I: 1, 2
- pyrimidine nucleobases salvage I: 1, 1
- glycerol degradation V: 1, 2
- glycerol degradation II: 1, 2
- 2-deoxy-D-ribose degradation I: 1, 1
- D-tagatose degradation: 1, 1
- UDP-beta-L-arabinose biosynthesis I (from UDP-alpha-D-xylose): 1, 1
- 3,6-anhydro-alpha-L-galactopyranose degradation: 1, 1
- methylamine degradation II: 1, 1
- myo-inositol degradation I: 1, 1
- D-arabitol degradation: 1, 4
- xylitol degradation: 1, 4
- D-xylose degradation I: 1, 4
- L-histidine degradation III: 1, 1
- drosopterin and aurodrosopterin biosynthesis: 1, 1
- taurine biosynthesis I: 1, 1
- 4-aminobenzoate biosynthesis: 1, 2
- chloramphenicol biosynthesis: 1, 2
- 3-dimethylallyl-4-hydroxybenzoate biosynthesis: 1, 1
- D-gluconate degradation: 1, 3
- sorbitol biosynthesis II: 1, 3
- L-methionine biosynthesis I: 1, 1
- beta-(1,4)-mannan degradation: 1, 1
- beta-1,4-D-mannosyl-N-acetyl-D-glucosamine degradation: 1, 1
- androgen biosynthesis: 1, 1
- backdoor pathway of androgen biosynthesis: 1, 1
- 11-oxyandrogens biosynthesis: 1, 1
- geranylgeranyl diphosphate biosynthesis: 1, 1
- fusicoccin A biosynthesis: 1, 1
- plaunotol biosynthesis: 1, 1
- paspaline biosynthesis: 1, 1
- brassicicene C biosynthesis: 1, 1
- ophiobolin F biosynthesis: 1, 1
- methyl phomopsenoate biosynthesis: 1, 1
- stellatic acid biosynthesis: 1, 1
- lactate biosynthesis (archaea): 1, 1
- gentisate degradation II: 1, 1
- D-xylose degradation III: 1, 2
- D-xylose degradation IV: 1, 2
- D-xylose degradation V: 1, 2
- D-xylose degradation VI: 1, 2
- L-arabinose degradation III: 1, 2
- L-arabinose degradation IV: 1, 2
- L-arabinose degradation V: 1, 2
- spermine biosynthesis: 1, 1
- nicotinate degradation III: 1, 3
- 3-dehydroquinate biosynthesis I: 1, 1
- gallate biosynthesis: 1, 2
- quinate degradation I: 1, 2
- GDP-L-fucose biosynthesis II (from L-fucose): 1, 1
- L-arginine degradation VIII (arginine oxidase pathway): 1, 2
- L-arginine degradation XII: 1, 2
- aminopropanol phosphate biosynthesis II: 1, 2
- N-3-oxalyl-L-2,3-diaminopropanoate biosynthesis: 1, 1
- L-arginine degradation II (AST pathway): 1, 1
- L-lysine biosynthesis IV: 1, 1
- coenzyme B biosynthesis: 1, 1
- L-lysine biosynthesis V: 1, 1
- inosine-5'-phosphate biosynthesis I: 1, 1
- inosine-5'-phosphate biosynthesis II: 1, 1
- inosine-5'-phosphate biosynthesis III: 1, 1
- IMPSYN-HIGH-HCO3: 1, 1
- toluene degradation to benzoyl-CoA (anaerobic): 1, 1
- D-fructuronate degradation: 1, 3
- D-galactarate degradation I: 1, 1
- D-galactarate degradation II: 1, 1
- di-trans,poly-cis-undecaprenyl phosphate biosynthesis: 1, 1
- L-arabinose degradation I: 1, 1
- L-ascorbate degradation I (bacterial, anaerobic): 1, 1
- aminopropanol phosphate biosynthesis I: 1, 2
- pyridoxal 5'-phosphate biosynthesis II: 1, 1
- PWY66-429: 1, 1
- L-glutamate biosynthesis V: 1, 1
- biotin biosynthesis from 8-amino-7-oxononanoate I: 1, 1
- biotin biosynthesis from 8-amino-7-oxononanoate II: 1, 1
- biotin biosynthesis from 8-amino-7-oxononanoate III: 1, 1
- PYR-ACCOA-FROX: 1, 1
- 2-oxobutanoate degradation II: 1, 2
- starch degradation IV: 1, 2
- queuosine biosynthesis: 1, 1
- queuosine biosynthesis III (queuosine salvage): 1, 1
- palmitate biosynthesis I (type I fatty acid synthase): 1, 1
- tetradecanoate biosynthesis (mitochondria): 1, 1
- L-cysteine biosynthesis II (tRNA-dependent): 1, 1
- pyruvate to cytochrome bo oxidase electron transfer: 1, 2
- pyruvate to cytochrome bd oxidase electron transfer: 1, 2
- conversion of succinate to propanoate: 1, 3
- succinate fermentation to butanoate: 1, 1
- flavin biosynthesis II (archaea): 1, 1
- hydrogen production I: 1, 1
- INULIN-DEGRADATION: 1, 1
- choline degradation III: 1, 1
- 5,6-dimethylbenzimidazole biosynthesis II (anaerobic): 1, 1
- PWY-8095: 1, 1
- PWY-8096: 1, 1
- PWY-8097: 1, 1
- sulfoquinovose degradation I: 1, 1
- sulfoquinovose degradation VI: 1, 1
- tetrahydromethanopterin biosynthesis: 1, 1
- NADP-RED-FD-NADH: 1, 1
- NA-TRANSLOCATING-RNF: 1, 3
- (1,4)-beta-D-xylan degradation: 1, 1
- trehalose biosynthesis V: 1, 1

Biomass reaction Bacterial Gram-positive biomass reaction: 0.0051655 TPP + 36.5027 H2O + 41.3099 ATP + 0.0051655 NAD + 0.302882 L-Glutamate + 0.302882 L-Glutamine + 0.0051655 NADP + 0.0434227 UTP + 0.131708 L-Methionine + 0.0051655 S-Adenosyl-L-methionine + 0.0051655 CoA + 0.25153 L-Serine + 0.065235 GTP + 0.172124 L-Aspartate + 0.310489 L-Alanine + 0.172124 L-Asparagine + 0.224427 L-Arginine + 0.0401912 CTP + 0.063239 L-Tryptophan + 0.204457 L-Phenylalanine + 0.128855 L-Tyrosine + 0.0660919 L-Cysteine + 0.475006 Glycine + 0.0051655 Tetrahydrofolate + 0.0051655 10-Formyltetrahydrofolate + 0.216819 L-Threonine + 0.403208 L-Leucine + 0.0142772 dATP + 0.0051655 Putrescine + 0.0950963 L-Histidine + 0.357086 L-Valine + 0.0277901 dGTP + 0.0051655 Spermidine + 0.0142772 TTP + 0.313818 L-Isoleucine + 0.0277901 dCTP + 0.00729445 Co2+ + 0.00189232 Bactoprenyl diphosphate + 0.0051655 Pyridoxal phosphate + 0.0051655 Heme + 0.00729445 Mn2+ + 0.00729445 Zn2+ + 0.37563 L-Lysine + 0.00729445 Sulfate + 0.186864 L-Proline + 0.00729445 fe3 + 0.0051655 ACP + 0.00729445 Ca2+ + 0.00729445 Cu2+ + 0.00729445 Fe2+ + 0.00729445 K+ + 0.0051655 GSH + 0.00729445 Cl- + 0.00729445 Mg + 0.0051655 FAD + 0.0051655 5-Methyltetrahydrofolate + 0.0051655 Riboflavin + 0.0051655 Calomide + 0.0051655 Siroheme + 0.00868943 Phosphatidylglycerol dioctadecanoyl + 0.00868943 Stearoylcardiolipin (B. subtilis) + 0.00868943 Diisoheptadecanoylphosphatidylglycerol + 0.00868943 Isoheptadecanoylcardiolipin (B. subtilis) + 0.00868943 Dianteisoheptadecanoylphosphatidylglycerol + 0.00868943 Anteisoheptadecanoylcardiolipin (B. subtilis) + 0.00868943 phosphatidylethanolamine dioctadecanoyl + 0.00868943 Dianteisoheptadecanoylphosphatidylethanolamine + 0.00868943 Diisoheptadecanoylphosphatidylethanolamine + 0.00189232 tcam + 0.00189232 Peptidoglycan polymer (n subunits) + 0.00189232 glycerol teichoic acid (n=45), linked, unsubstituted + 0.00189232 glycerol teichoic acid (n=45), linked, D-ala substituted + 0.00189232 glycerol teichoic acid (n=45), linked, glucose substituted + 0.00189232 Stearoyllipoteichoic acid (n=24), linked, unsubstituted + 0.00189232 Isoheptadecanoyllipoteichoic acid (n=24), linked, unsubstituted + 0.00189232 Anteisoheptadecanoyllipoteichoic acid (n=24), linked, unsubstituted + 0.00189232 Stearoyllipoteichoic acid (n=24), linked, glucose substituted + 0.00189232 Isoheptadecanoyllipoteichoic acid (n=24), linked, glucose substituted + 0.00189232 Anteisoheptadecanoyllipoteichoic acid (n=24), linked, glucose substituted + 0.00189232 Stearoyllipoteichoic acid (n=24), linked, N-acetyl-D-glucosamine + 0.00189232 Isoheptadecanoyllipoteichoic acid (n=24), linked, N-acetyl-D-glucosamine + 0.00189232 Anteisoheptadecanoyllipoteichoic acid (n=24), linked, N-acetyl-D-glucosamine + 0.00189232 Stearoyllipoteichoic acid (n=24), linked, D-alanine substituted + 0.00189232 Isoheptadecanoyllipoteichoic acid (n=24), linked, D-alanine substituted + 0.00189232 Anteisoheptadecanoyllipoteichoic acid (n=24), linked, D-alanine substituted => 41.257 H+ + 41.257 ADP + 41.2497 Phosphate + 0.285899 PPi + 0.0051655 Dimethylbenzimidazole + 0.0051655 apo-ACP + 0.0051655 Cobinamide + 0.00756929 Peptidoglycan polymer (n-1 subunits) + Biomass